One subsystem of Lactobacillus jensenii IM59 (Tjmoutinho/Lactobacillus), a genome-scale metabolic model of Lactobacillus jensenii IM59: 3 reactions and 6 genes.
The model file names no subsystems; reactions are grouped by the subsystem or pathway that their identifiers have in BiGG, VMH, KEGG or MetaCyc, so a group may be only a fragment of its pathway.

1. (S)-3-Hydroxybutanoyl-CoA:NAD+ oxidoreductase, EC 1.1.1.211, 1.1.1.35
   NAD + (S)-3-Hydroxybutyryl-CoA ⇌ NADH + H+ + Acetoacetyl-CoA  (cytosol)
   Genes: 1434655_._3_._peg_._414 or 1434655_._3_._peg_._414

2. Acetyl-CoA:acetyl-CoA C-acetyltransferase, EC 2.3.1.9
   2 Acetyl-CoA ⇌ CoA + Acetoacetyl-CoA  (cytosol)
   Genes: 1434655_._3_._peg_._1280 or 1434655_._3_._peg_._1280

3. primary_alcohol:NAD+ oxidoreductase, EC 1.1.1.1, 1.1.1.71
   NAD + 1-Alcohol ⇌ NADH + H+ + RCHO  (cytosol)
   Genes: 1434655_._3_._peg_._180 or 1434655_._3_._peg_._570 or 1434655_._3_._peg_._571 or 1434655_._3_._peg_._572

Subsystem: Fatty Acid Degradation